De Novo Triacylglycerol Biosynthesis TG(i-24:0/13:0/18:0) (SMP0042515, PW043419)

Organism: Homo sapiens
Category: Metabolic

Description:
A triglyceride (TG, triacylglycerol, TAG, or triacylglyceride) is an ester derived from glycerol and three fatty acids. Triglycerides are the main constituents of body fat in humans and other animals, as well as vegetable fat. They are also present in the blood to enable the bidirectional transference of adipose fat and blood glucose from the liver, and are a major component of human skin oils. (Wikipedia) De novo biosynthesis of triglycerides is also known as the phosphatidic acid pathway, and it is mainly associated with the liver and adipose tissue. All membrane-localized enzymes are coloured dark green in the image. First, dihydroxyacetone phosphate (or glycerone phosphate) from glycolysis is used by the cytosolic enzyme glycerol-3-phosphate dehydrogenase [NAD(+)] to synthesize sn-glycerol 3-phosphate. Second, the mitochondrial outer membrane enzyme glycerol-3-phosphate acyltransferase esterifies an acyl-group to the sn-1 position of sn-glycerol 3-phosphate to form 1-acyl-sn-glycerol 3-phosphate (lysophosphatidic acid or LPA). The next three steps are localized to the endoplasmic reticulum membrane. The enzyme 1-acyl-sn-glycerol-3-phosphate acyltransferase converts LPA into phosphatidic acid (1,2-diacyl-sn-glycerol 3-phosphate) by esterifying an acyl-group to the sn-2 position of the glycerol backbone. Next, magnesium-dependent phosphatidate phosphatase catalyzes the conversion of phosphatidic acid into diacylglycerol. Last, the enzyme diacylglycerol O-acyltransferase synthesizes triacylglycerol from diacylglycerol and a fatty acyl-CoA.

Steps:
1. NADH + Dihydroxyacetone phosphate + Hydrogen Ion => NAD + Glycerol 3-phosphate; enzyme: Glycerol-3-phosphate dehydrogenase [NAD(+)], cytoplasmic (GPD1)
2. Isotetracosanoyl-CoA + Glycerol 3-phosphate => Coenzyme A + LPA(i-24:0/0:0); enzyme: Glycerol-3-phosphate acyltransferase 1, mitochondrial (GPAM)
3. Tridecanoyl-CoA + LPA(i-24:0/0:0) => Coenzyme A + PA(i-24:0/13:0); enzyme: 1-acyl-sn-glycerol-3-phosphate acyltransferase alpha (AGPAT1)
4. Water + PA(i-24:0/13:0) => Phosphate + DG(i-24:0/13:0/0:0); enzyme: Phosphatidate phosphatase LPIN1 (LPIN1)
5. Stearoyl-CoA + DG(i-24:0/13:0/0:0) => Coenzyme A + TG(i-24:0/13:0/18:0); enzyme: Diacylglycerol O-acyltransferase 1 (DGAT1)

Linked pathways:
Glycolysis via Dihydroxyacetone phosphate

Proteins:
Glycerol-3-phosphate acyltransferase 1, mitochondrial (GPAM, Q9HCL2); Glycerol-3-phosphate dehydrogenase [NAD(+)], cytoplasmic (GPD1, P21695); 1-acyl-sn-glycerol-3-phosphate acyltransferase alpha (AGPAT1, Q99943); Diacylglycerol O-acyltransferase 1 (DGAT1, O75907); Phosphatidate phosphatase LPIN1 (LPIN1, Q14693)

Metabolites:
Coenzyme A; DG(i-24:0/13:0/0:0); Dihydroxyacetone phosphate; Glycerol 3-phosphate; Hydrogen Ion; Isotetracosanoyl-CoA; LPA(i-24:0/0:0); NAD; NADH; PA(i-24:0/13:0); Phosphate; Stearoyl-CoA; TG(i-24:0/13:0/18:0); Tridecanoyl-CoA; Water

References:
PMID 18238778, PMID 21873652, PMID 16214399, PMID 8944226, PMID 24549054, PMID 7772607, PMID 14702039, PMID 17974005